Acinetobacter_baumannii_ATCC_17978_SEED_model (yw595/SEED): Valine degradation
Organism: Acinetobacter baumannii ATCC 17978
6 reactions and 16 genes.

- O2 + 2 Isobutyryl-CoA => 2 H2O + 2 Methacrylyl-CoA in the cytosol. 2-Methylpropanoyl-CoA:oxygen 2,3-oxidoreductase (EC 1.3.99.2), encoded by peg.131.
- H2O + Methacrylyl-CoA <=> (S)-3-Hydroxyisobutyryl-CoA in the cytosol. (S)-3-Hydroxyisobutyryl-CoA hydro-lyase (EC 4.2.1.17), encoded by (peg.132) or (peg.2651) or (peg.314 and peg.315) or (peg.572) or (peg.967).
- H2O + (S)-3-Hydroxyisobutyryl-CoA => CoA + H+ + 3-Hydroxyisobutyrate in the cytosol. (S)-3-Hydroxyisobutyryl-CoA hydrolase (EC 3.1.2.4), encoded by peg.133.
- NAD + 3-Hydroxyisobutyrate <=> NADH + H+ + 3-Oxo-2-methylpropanoate in the cytosol. 3-Hydroxy-2-methylpropanoate:NAD+ oxidoreductase (EC 1.1.1.31), encoded by (peg.129) or (peg.1309) or (peg.2950 and peg.2951) or (peg.314 and peg.315).
- NAD + CoA + 3-Oxo-2-methylpropanoate <=> NADH + CO2 + Propionyl-CoA in the cytosol. 2-Methyl-3-oxopropanoate:NAD+ oxidoreductase (CoA-propanoylating) (EC 1.2.1.27), encoded by (peg.127 and peg.128) or (peg.2345).
- FAD + Isobutyryl-CoA <=> FADH2 + Methacrylyl-CoA in the cytosol. 2-Methylpropanoyl-CoA:(acceptor) 2,3-oxidoreductase (EC 1.3.99.3), encoded by peg.1721.